One subsystem of Model Exported from COBRA Toolbox (emilpaulitz/PCM), a genome-scale metabolic model of an organism or community that the file does not name: 210 reactions (part 2 of 2).

reaction | equation | compartment | EC | gene rule | PMID
SLIME reaction | [GL0301] TG(18:1(9Z)/18:2(9Z,12Z)/18:0) [plastoglobuli] → FA 18:0 chain [chloroplast] + FA 18:1(9Z) chain [chloroplast] + FA 18:2(9Z,12Z) chain [chloroplast] + TG backbone [chloroplast] | several | - | - | -
SLIME reaction | [GL0301] TG(18:2(9Z,12Z)/18:2(9Z,12Z)/18:0) [plastoglobuli] → FA 18:0 chain [chloroplast] + 2 FA 18:2(9Z,12Z) chain [chloroplast] + TG backbone [chloroplast] | several | - | - | -
SLIME reaction | [GL0301] TG(18:1(9Z)/18:2(9Z,12Z)/18:1(9Z)) [plastoglobuli] → 2 FA 18:1(9Z) chain [chloroplast] + FA 18:2(9Z,12Z) chain [chloroplast] + TG backbone [chloroplast] | several | - | - | -
SLIME reaction | [GL0301] TG(18:2(9Z,12Z)/18:3(9Z,12Z,15Z)/18:0) [plastoglobuli] → FA 18:0 chain [chloroplast] + FA 18:2(9Z,12Z) chain [chloroplast] + FA 18:3(9Z,12Z,15Z) chain [chloroplast] + TG backbone [chloroplast] | several | - | - | -
SLIME reaction | [GL0301] TG(18:1(9Z)_18:2(9Z,12Z)_18:2(9Z,12Z)) [plastoglobuli] → FA 18:1(9Z) chain [chloroplast] + 2 FA 18:2(9Z,12Z) chain [chloroplast] + TG backbone [chloroplast] | several | - | - | -
SLIME reaction | [GL0301] TG(18:3(9Z,12Z,15Z)/18:3(9Z,12Z,15Z)/18:0) [plastoglobuli] → FA 18:0 chain [chloroplast] + 2 FA 18:3(9Z,12Z,15Z) chain [chloroplast] + TG backbone [chloroplast] | several | - | - | -
SLIME reaction | [GL0301] TG(18:1(9Z)_18:2(9Z,12Z)_18:3(9Z,12Z,15Z)) [plastoglobuli] → FA 18:1(9Z) chain [chloroplast] + FA 18:2(9Z,12Z) chain [chloroplast] + FA 18:3(9Z,12Z,15Z) chain [chloroplast] + TG backbone [chloroplast] | several | - | - | -
SLIME reaction | [GL0301] TG(18:2(9Z,12Z)/18:2(9Z,12Z)/18:2(9Z,12Z)) [plastoglobuli] → 3 FA 18:2(9Z,12Z) chain [chloroplast] + TG backbone [chloroplast] | several | - | - | -
SLIME reaction | [GL0301] TG(18:3(9Z,12Z,15Z)/18:3(9Z,12Z,15Z)/18:1(9Z)) [plastoglobuli] → FA 18:1(9Z) chain [chloroplast] + 2 FA 18:3(9Z,12Z,15Z) chain [chloroplast] + TG backbone [chloroplast] | several | - | - | -
SLIME reaction | [GL0301] TG(18:2(9Z,12Z)_18:2(9Z,12Z)_18:3(9Z,12Z,15Z)) [plastoglobuli] → 2 FA 18:2(9Z,12Z) chain [chloroplast] + FA 18:3(9Z,12Z,15Z) chain [chloroplast] + TG backbone [chloroplast] | several | - | - | -
SLIME reaction | [GL0301] TG(18:2(9Z,12Z)_18:3(9Z,12Z,15Z)_18:3(9Z,12Z,15Z)) [plastoglobuli] → FA 18:2(9Z,12Z) chain [chloroplast] + 2 FA 18:3(9Z,12Z,15Z) chain [chloroplast] + TG backbone [chloroplast] | several | - | - | -
SLIME reaction | [GL0301] TG(18:3(9Z,12Z,15Z)/18:3(9Z,12Z,15Z)/18:3(9Z,12Z,15Z)) [plastoglobuli] → 3 FA 18:3(9Z,12Z,15Z) chain [chloroplast] + TG backbone [chloroplast] | several | - | - | -
SLIME reaction | [GP1301] CDP-DG(18:1(9Z)/16:0), prokaryotic [chloroplastMembrane] → FA 16:0 chain [chloroplast] + FA 18:1(9Z) chain [chloroplast] + CDP-DG C34 backbone [chloroplast] | several | - | - | -
SLIME reaction | [FA0101] FA 16:1(7Z) [chloroplastMembrane] → FA 16:1(7Z) chain [chloroplast] + fatty acid backbone [chloroplast] | several | - | - | -
SLIME reaction | [FA0101] FA 16:2(7Z,10Z) [chloroplastMembrane] → FA 16:2(7Z,10Z) chain [chloroplast] + fatty acid backbone [chloroplast] | several | - | - | -
SLIME reaction | [FA0101] FA 16:3(7Z,10Z,13Z) [chloroplastMembrane] → FA 16:3(7Z,10Z,13Z) chain [chloroplast] + fatty acid backbone [chloroplast] | several | - | - | -
SLIME reaction | [FA0101] FA 18:2(9Z,12Z) [chloroplastMembrane] → FA 18:2(9Z,12Z) chain [chloroplast] + fatty acid backbone [chloroplast] | several | - | - | -
SLIME reaction | [FA0101] FA 18:3(9Z,12Z,15Z) [chloroplastMembrane] → FA 18:3(9Z,12Z,15Z) chain [chloroplast] + fatty acid backbone [chloroplast] | several | - | - | -
SLIME reaction | [GP1001] PA(18:1(9Z)/16:0), prokaryotic [chloroplastMembrane] → FA 16:0 chain [chloroplast] + FA 18:1(9Z) chain [chloroplast] + PA backbone [chloroplast] | several | - | - | -
SLIME reaction | PA backbone + PA backbone + PA backbone → PA backbone | chloroplast | - | - | -
SLIME reaction | [GP1001] PA(16:0/18:2(9Z,12Z)), eukaryotic [chloroplastMembrane] → FA 16:0 chain [chloroplast] + FA 18:2(9Z,12Z) chain [chloroplast] + PA backbone [chloroplast] | several | - | - | -
SLIME reaction | [GP0101] PC(16:0/18:2(9Z,12Z)) [outerChloroplastEnvelopeMembrane] → FA 16:0 chain [chloroplast] + FA 18:2(9Z,12Z) chain [chloroplast] + PC backbone [chloroplast] | several | - | - | -
SLIME reaction | PC backbone + PC backbone → PC backbone | chloroplast | - | - | -
SLIME reaction | [GP0101] PC(18:1(9Z)_18:2(9Z,12Z)) [outerChloroplastEnvelopeMembrane] → FA 18:1(9Z) chain [chloroplast] + FA 18:2(9Z,12Z) chain [chloroplast] + PC backbone [chloroplast] | several | - | - | -
SLIME reaction | [GP0101] PC(18:2(9Z,12Z)/18:2(9Z,12Z)) [outerChloroplastEnvelopeMembrane] → 2 FA 18:2(9Z,12Z) chain [chloroplast] + PC backbone [chloroplast] | several | - | - | -
SLIME reaction | [PR010401] Chlorophyll_a → Chlorophyll backbone + Chlorophyll-a chain + Phytyl chain | chloroplast | - | - | -
SLIME reaction | [PR010401] Chlorophyll_b → Chlorophyll backbone + Chlorophyll-b chain + Phytyl chain | chloroplast | - | - | -
SLIME reaction | [GL0201] DG(16:0/16:0) [chloroplastMembrane] → 2 FA 16:0 chain [chloroplast] + DG backbone [chloroplast] | several | - | - | -
SLIME reaction | DG backbone + DG backbone + DG backbone → DG backbone | chloroplast | - | - | -
SLIME reaction | [GL0201] DG(16:1(7Z)_16:0) [chloroplastMembrane] → FA 16:0 chain [chloroplast] + FA 16:1(7Z) chain [chloroplast] + DG backbone [chloroplast] | several | - | - | -
SLIME reaction | [GL0201] DG(16:1(7Z)/16:1(7Z)) [chloroplastMembrane] → 2 FA 16:1(7Z) chain [chloroplast] + DG backbone [chloroplast] | several | - | - | -
SLIME reaction | [GL0201] DG(16:1(7Z)_16:2(7Z,10Z)) [chloroplastMembrane] → FA 16:1(7Z) chain [chloroplast] + FA 16:2(7Z,10Z) chain [chloroplast] + DG backbone [chloroplast] | several | - | - | -
SLIME reaction | [GL0201] DG(16:2(7Z,10Z)/16:2(7Z,10Z)) [chloroplastMembrane] → 2 FA 16:2(7Z,10Z) chain [chloroplast] + DG backbone [chloroplast] | several | - | - | -
SLIME reaction | [GL0201] DG(16:2(7Z,10Z)/16:3(7Z,10Z,13Z)) [chloroplastMembrane] → FA 16:2(7Z,10Z) chain [chloroplast] + FA 16:3(7Z,10Z,13Z) chain [chloroplast] + DG backbone [chloroplast] | several | - | - | -
SLIME reaction | [GL0201] DG(18:1(9Z)_18:2(9Z,12Z)) [chloroplastMembrane] → FA 18:1(9Z) chain [chloroplast] + FA 18:2(9Z,12Z) chain [chloroplast] + DG backbone [chloroplast] | several | - | - | -
SLIME reaction | [GL0201] DG(18:2(9Z,12Z)/18:2(9Z,12Z)) [chloroplastMembrane] → 2 FA 18:2(9Z,12Z) chain [chloroplast] + DG backbone [chloroplast] | several | - | - | -
SLIME reaction | [GL0201] DG(18:2(9Z,12Z)_18:3(9Z,12Z,15Z)) [chloroplastMembrane] → FA 18:2(9Z,12Z) chain [chloroplast] + FA 18:3(9Z,12Z,15Z) chain [chloroplast] + DG backbone [chloroplast] | several | - | - | -
SLIME reaction | [GL0201] DG(18:3(9Z,12Z,15Z)/18:3(9Z,12Z,15Z)) [chloroplastMembrane] → 2 FA 18:3(9Z,12Z,15Z) chain [chloroplast] + DG backbone [chloroplast] | several | - | - | -
SLIME reaction | [GL0201] DG(16:0/18:2(9Z,12Z)), eukaryotic [chloroplastMembrane] → FA 16:0 chain [chloroplast] + FA 18:2(9Z,12Z) chain [chloroplast] + DG backbone [chloroplast] | several | - | - | -
SLIME reaction | [GL0201] DG(16:0/18:3(9Z,12Z,15Z)), eukaryotic [chloroplastMembrane] → FA 16:0 chain [chloroplast] + FA 18:3(9Z,12Z,15Z) chain [chloroplast] + DG backbone [chloroplast] | several | - | - | -
SLIME reaction | [GL0201] DG(18:1(9Z)/16:0), prokaryotic [chloroplastMembrane] → FA 16:0 chain [chloroplast] + FA 18:1(9Z) chain [chloroplast] + DG backbone [chloroplast] | several | - | - | -
SLIME reaction | [GL0201] DG(18:1(9Z)/16:1(7Z)), prokaryotic [chloroplastMembrane] → FA 16:1(7Z) chain [chloroplast] + FA 18:1(9Z) chain [chloroplast] + DG backbone [chloroplast] | several | - | - | -
SLIME reaction | [GL0201] DG(18:1(9Z)/16:2(7Z,10Z)), prokaryotic [chloroplastMembrane] → FA 16:2(7Z,10Z) chain [chloroplast] + FA 18:1(9Z) chain [chloroplast] + DG backbone [chloroplast] | several | - | - | -
SLIME reaction | [GL0201] DG(18:2(9Z,12Z)/16:1(7Z)), prokaryotic [chloroplastMembrane] → FA 16:1(7Z) chain [chloroplast] + FA 18:2(9Z,12Z) chain [chloroplast] + DG backbone [chloroplast] | several | - | - | -
SLIME reaction | [GL0201] DG(18:2(9Z,12Z)/16:2(7Z,10Z)), prokaryotic [chloroplastMembrane] → FA 16:2(7Z,10Z) chain [chloroplast] + FA 18:2(9Z,12Z) chain [chloroplast] + DG backbone [chloroplast] | several | - | - | -
SLIME reaction | [GL0201] DG(18:2(9Z,12Z)/16:3(7Z,10Z,13Z)), prokaryotic [chloroplastMembrane] → FA 16:3(7Z,10Z,13Z) chain [chloroplast] + FA 18:2(9Z,12Z) chain [chloroplast] + DG backbone [chloroplast] | several | - | - | -
SLIME reaction | [GL0201] DG(18:3(9Z,12Z,15Z)/16:2(7Z,10Z)), prokaryotic [chloroplastMembrane] → FA 16:2(7Z,10Z) chain [chloroplast] + FA 18:3(9Z,12Z,15Z) chain [chloroplast] + DG backbone [chloroplast] | several | - | - | -
SLIME reaction | [GL0201] DG(18:3(9Z,12Z,15Z)/16:3(7Z,10Z,13Z)), prokaryotic [chloroplastMembrane] → FA 16:3(7Z,10Z,13Z) chain [chloroplast] + FA 18:3(9Z,12Z,15Z) chain [chloroplast] + DG backbone [chloroplast] | several | - | - | -
SLIME reaction | [GL0501] DGDG(16:0/16:0) [chloroplastMembrane] → 2 FA 16:0 chain [chloroplast] + DGDG C32 backbone [chloroplast] | several | - | - | -
SLIME reaction | DGDG C32 backbone + DGDG C34 backbone + DGDG C36 backbone → DGDG backbone | chloroplast | - | - | -
SLIME reaction | [GL0501] DGDG(16:0_16:1(7Z)) [chloroplastMembrane] → FA 16:0 chain [chloroplast] + FA 16:1(7Z) chain [chloroplast] + DGDG C32 backbone [chloroplast] | several | - | - | -
SLIME reaction | [GL0501] DGDG(16:1(7Z)/16:1(7Z)) [chloroplastMembrane] → 2 FA 16:1(7Z) chain [chloroplast] + DGDG C32 backbone [chloroplast] | several | - | - | -
SLIME reaction | [GL0501] DGDG(16:1(7Z)_16:2(7Z,10Z)) [chloroplastMembrane] → FA 16:1(7Z) chain [chloroplast] + FA 16:2(7Z,10Z) chain [chloroplast] + DGDG C32 backbone [chloroplast] | several | - | - | -
SLIME reaction | [GL0501] DGDG(16:2(7Z,10Z)/16:2(7Z,10Z)) [chloroplastMembrane] → 2 FA 16:2(7Z,10Z) chain [chloroplast] + DGDG C32 backbone [chloroplast] | several | - | - | -
SLIME reaction | [GL0501] DGDG(16:2(7Z,10Z)/16:3(7Z,10Z,13Z)) [chloroplastMembrane] → FA 16:2(7Z,10Z) chain [chloroplast] + FA 16:3(7Z,10Z,13Z) chain [chloroplast] + DGDG C32 backbone [chloroplast] | several | - | - | -
SLIME reaction | [GL0501] DGDG(18:1(9Z)_18:2(9Z,12Z)) [chloroplastMembrane] → FA 18:1(9Z) chain [chloroplast] + FA 18:2(9Z,12Z) chain [chloroplast] + DGDG C36 backbone [chloroplast] | several | - | - | -
SLIME reaction | [GL0501] DGDG(18:2(9Z,12Z)/18:2(9Z,12Z)) [chloroplastMembrane] → 2 FA 18:2(9Z,12Z) chain [chloroplast] + DGDG C36 backbone [chloroplast] | several | - | - | -
SLIME reaction | [GL0501] DGDG(18:2(9Z,12Z)_18:3(9Z,12Z,15Z)) [chloroplastMembrane] → FA 18:2(9Z,12Z) chain [chloroplast] + FA 18:3(9Z,12Z,15Z) chain [chloroplast] + DGDG C36 backbone [chloroplast] | several | - | - | -
SLIME reaction | [GL0501] DGDG(18:3(9Z,12Z,15Z)/18:3(9Z,12Z,15Z)) [chloroplastMembrane] → 2 FA 18:3(9Z,12Z,15Z) chain [chloroplast] + DGDG C36 backbone [chloroplast] | several | - | - | -
SLIME reaction | [GL0501] DGDG(16:0/18:2(9Z,12Z)), eukaryotic [chloroplastMembrane] → FA 16:0 chain [chloroplast] + FA 18:2(9Z,12Z) chain [chloroplast] + DGDG C34 backbone [chloroplast] | several | - | - | -
SLIME reaction | [GL0501] DGDG(16:0/18:3(9Z,12Z,15Z)), eukaryotic [chloroplastMembrane] → FA 16:0 chain [chloroplast] + FA 18:3(9Z,12Z,15Z) chain [chloroplast] + DGDG C34 backbone [chloroplast] | several | - | - | -
SLIME reaction | [GL0501] DGDG(18:1(9Z)/16:0), prokaryotic [chloroplastMembrane] → FA 16:0 chain [chloroplast] + FA 18:1(9Z) chain [chloroplast] + DGDG C34 backbone [chloroplast] | several | - | - | -
SLIME reaction | [GL0501] DGDG(18:1(9Z)/16:1(7Z)), prokaryotic [chloroplastMembrane] → FA 16:1(7Z) chain [chloroplast] + FA 18:1(9Z) chain [chloroplast] + DGDG C34 backbone [chloroplast] | several | - | - | -
SLIME reaction | [GL0501] DGDG(18:2(9Z,12Z)/16:0), prokaryotic [chloroplastMembrane] → FA 16:0 chain [chloroplast] + FA 18:2(9Z,12Z) chain [chloroplast] + DGDG C34 backbone [chloroplast] | several | - | - | -
SLIME reaction | [GL0501] DGDG(18:2(9Z,12Z)/16:1(7Z)), prokaryotic [chloroplastMembrane] → FA 16:1(7Z) chain [chloroplast] + FA 18:2(9Z,12Z) chain [chloroplast] + DGDG C34 backbone [chloroplast] | several | - | - | -
SLIME reaction | [GL0501] DGDG(18:1(9Z)/16:2(7Z,10Z)), prokaryotic [chloroplastMembrane] → FA 16:2(7Z,10Z) chain [chloroplast] + FA 18:1(9Z) chain [chloroplast] + DGDG C34 backbone [chloroplast] | several | - | - | -
SLIME reaction | [GL0501] DGDG(18:3(9Z,12Z,15Z)/16:0), prokaryotic [chloroplastMembrane] → FA 16:0 chain [chloroplast] + FA 18:3(9Z,12Z,15Z) chain [chloroplast] + DGDG C34 backbone [chloroplast] | several | - | - | -
SLIME reaction | [GL0501] DGDG(18:2(9Z,12Z)/16:2(7Z,10Z)), prokaryotic [chloroplastMembrane] → FA 16:2(7Z,10Z) chain [chloroplast] + FA 18:2(9Z,12Z) chain [chloroplast] + DGDG C34 backbone [chloroplast] | several | - | - | -
SLIME reaction | [GL0501] DGDG(18:2(9Z,12Z)/16:3(7Z,10Z,13Z)), prokaryotic [chloroplastMembrane] → FA 16:3(7Z,10Z,13Z) chain [chloroplast] + FA 18:2(9Z,12Z) chain [chloroplast] + DGDG C34 backbone [chloroplast] | several | - | - | -
SLIME reaction | [GL0501] DGDG(18:3(9Z,12Z,15Z)/16:2(7Z,10Z)), prokaryotic [chloroplastMembrane] → FA 16:2(7Z,10Z) chain [chloroplast] + FA 18:3(9Z,12Z,15Z) chain [chloroplast] + DGDG C34 backbone [chloroplast] | several | - | - | -
SLIME reaction | [GL0501] DGDG(18:3(9Z,12Z,15Z)/16:3(7Z,10Z,13Z)), prokaryotic [chloroplastMembrane] → FA 16:3(7Z,10Z,13Z) chain [chloroplast] + FA 18:3(9Z,12Z,15Z) chain [chloroplast] + DGDG C34 backbone [chloroplast] | several | - | - | -
SLIME reaction | [FA0101] FA 16:0 [outerChloroplastEnvelopeMembrane] → FA 16:0 chain [chloroplast] + fatty acid backbone [chloroplast] | several | - | - | -
SLIME reaction | [FA0101] FA 18:0 [outerChloroplastEnvelopeMembrane] → FA 18:0 chain [chloroplast] + fatty acid backbone [chloroplast] | several | - | - | -
SLIME reaction | [FA0101] FA 18:1(9Z) [outerChloroplastEnvelopeMembrane] → FA 18:1(9Z) chain [chloroplast] + fatty acid backbone [chloroplast] | several | - | - | -
SLIME reaction | [GP1005] LPA(16:0/0:0) [chloroplastMembrane] → FA 16:0 chain [chloroplast] + LPA backbone [chloroplast] | several | - | - | -
SLIME reaction | [GP1005] LPA(18:1(9Z)/0:0), prokaryotic [chloroplastMembrane] → FA 18:1(9Z) chain [chloroplast] + LPA backbone [chloroplast] | several | - | - | -
SLIME reaction | [GL0501] MGDG(16:0/16:0) [chloroplastMembrane] → 2 FA 16:0 chain [chloroplast] + MGDG C32 backbone [chloroplast] | several | - | - | -
SLIME reaction | MGDG C32 backbone + MGDG C34 backbone + MGDG C36 backbone → MGDG backbone | chloroplast | - | - | -
SLIME reaction | [GL0501] MGDG(16:0/16:1(7Z)) [chloroplastMembrane] → FA 16:0 chain [chloroplast] + FA 16:1(7Z) chain [chloroplast] + MGDG C32 backbone [chloroplast] | several | - | - | -
SLIME reaction | [GL0501] MGDG(16:1(7Z)/16:1(7Z)) [chloroplastMembrane] → 2 FA 16:1(7Z) chain [chloroplast] + MGDG C32 backbone [chloroplast] | several | - | - | -
SLIME reaction | [GL0501] MGDG(16:0/16:2(7Z,10Z)) [chloroplastMembrane] → FA 16:0 chain [chloroplast] + FA 16:2(7Z,10Z) chain [chloroplast] + MGDG C32 backbone [chloroplast] | several | - | - | -
SLIME reaction | [GL0501] MGDG(16:1(7Z)/16:2(7Z,10Z)) [chloroplastMembrane] → FA 16:1(7Z) chain [chloroplast] + FA 16:2(7Z,10Z) chain [chloroplast] + MGDG C32 backbone [chloroplast] | several | - | - | -
SLIME reaction | [GL0501] MGDG(16:0/16:3(7Z,10Z,13Z)) [chloroplastMembrane] → FA 16:0 chain [chloroplast] + FA 16:3(7Z,10Z,13Z) chain [chloroplast] + MGDG C32 backbone [chloroplast] | several | - | - | -
SLIME reaction | [GL0501] MGDG(16:2(7Z,10Z)/16:2(7Z,10Z)) [chloroplastMembrane] → 2 FA 16:2(7Z,10Z) chain [chloroplast] + MGDG C32 backbone [chloroplast] | several | - | - | -
SLIME reaction | [GL0501] MGDG(16:2(7Z,10Z)/16:3(7Z,10Z,13Z)) [chloroplastMembrane] → FA 16:2(7Z,10Z) chain [chloroplast] + FA 16:3(7Z,10Z,13Z) chain [chloroplast] + MGDG C32 backbone [chloroplast] | several | - | - | -
SLIME reaction | [GL0501] MGDG(18:0/18:2(9Z,12Z)) [chloroplastMembrane] → FA 18:0 chain [chloroplast] + FA 18:2(9Z,12Z) chain [chloroplast] + MGDG C36 backbone [chloroplast] | several | - | - | -
SLIME reaction | [GL0501] MGDG(18:0/18:3(9Z,12Z,15Z)) [chloroplastMembrane] → FA 18:0 chain [chloroplast] + FA 18:3(9Z,12Z,15Z) chain [chloroplast] + MGDG C36 backbone [chloroplast] | several | - | - | -
SLIME reaction | [GL0501] MGDG(18:1(9Z)/18:2(9Z,12Z)) [chloroplastMembrane] → FA 18:1(9Z) chain [chloroplast] + FA 18:2(9Z,12Z) chain [chloroplast] + MGDG C36 backbone [chloroplast] | several | - | - | -
SLIME reaction | [GL0501] MGDG(18:1(9Z)/18:3(9Z,12Z,15Z)) [chloroplastMembrane] → FA 18:1(9Z) chain [chloroplast] + FA 18:3(9Z,12Z,15Z) chain [chloroplast] + MGDG C36 backbone [chloroplast] | several | - | - | -
SLIME reaction | [GL0501] MGDG(18:2(9Z,12Z)/18:2(9Z,12Z)) [chloroplastMembrane] → 2 FA 18:2(9Z,12Z) chain [chloroplast] + MGDG C36 backbone [chloroplast] | several | - | - | -
SLIME reaction | [GL0501] MGDG(18:2(9Z,12Z)_18:3(9Z,12Z,15Z)) [chloroplastMembrane] → FA 18:2(9Z,12Z) chain [chloroplast] + FA 18:3(9Z,12Z,15Z) chain [chloroplast] + MGDG C36 backbone [chloroplast] | several | - | - | -
SLIME reaction | [GL0501] MGDG(18:3(9Z,12Z,15Z)/18:3(9Z,12Z,15Z)) [chloroplastMembrane] → 2 FA 18:3(9Z,12Z,15Z) chain [chloroplast] + MGDG C36 backbone [chloroplast] | several | - | - | -
SLIME reaction | [GL0501] MGDG(16:0/18:2(9Z,12Z)), eukaryotic [chloroplastMembrane] → FA 16:0 chain [chloroplast] + FA 18:2(9Z,12Z) chain [chloroplast] + MGDG C34 backbone [chloroplast] | several | - | - | -
SLIME reaction | [GL0501] MGDG(16:0/18:3(9Z,12Z,15Z)), eukaryotic [chloroplastMembrane] → FA 16:0 chain [chloroplast] + FA 18:3(9Z,12Z,15Z) chain [chloroplast] + MGDG C34 backbone [chloroplast] | several | - | - | -
SLIME reaction | [GL0501] MGDG(18:1(9Z)/16:0), prokaryotic [chloroplastMembrane] → FA 16:0 chain [chloroplast] + FA 18:1(9Z) chain [chloroplast] + MGDG C34 backbone [chloroplast] | several | - | - | -
SLIME reaction | [GL0501] MGDG(18:1(9Z)/16:1(7Z)), prokaryotic [chloroplastMembrane] → FA 16:1(7Z) chain [chloroplast] + FA 18:1(9Z) chain [chloroplast] + MGDG C34 backbone [chloroplast] | several | - | - | -
SLIME reaction | [GL0501] MGDG(18:0/16:2(7Z,10Z)), prokaryotic [chloroplastMembrane] → FA 16:2(7Z,10Z) chain [chloroplast] + FA 18:0 chain [chloroplast] + MGDG C34 backbone [chloroplast] | several | - | - | -
SLIME reaction | [GL0501] MGDG(18:2(9Z,12Z)/16:1(7Z)), prokaryotic [chloroplastMembrane] → FA 16:1(7Z) chain [chloroplast] + FA 18:2(9Z,12Z) chain [chloroplast] + MGDG C34 backbone [chloroplast] | several | - | - | -
SLIME reaction | [GL0501] MGDG(18:1(9Z)/16:2(7Z,10Z)), prokaryotic [chloroplastMembrane] → FA 16:2(7Z,10Z) chain [chloroplast] + FA 18:1(9Z) chain [chloroplast] + MGDG C34 backbone [chloroplast] | several | - | - | -
SLIME reaction | [GL0501] MGDG(18:0/16:3(7Z,10Z,13Z)), prokaryotic [chloroplastMembrane] → FA 16:3(7Z,10Z,13Z) chain [chloroplast] + FA 18:0 chain [chloroplast] + MGDG C34 backbone [chloroplast] | several | - | - | -
SLIME reaction | [GL0501] MGDG(18:2(9Z,12Z)/16:2(7Z,10Z)), prokaryotic [chloroplastMembrane] → FA 16:2(7Z,10Z) chain [chloroplast] + FA 18:2(9Z,12Z) chain [chloroplast] + MGDG C34 backbone [chloroplast] | several | - | - | -
SLIME reaction | [GL0501] MGDG(18:1(9Z)/16:3(7Z,10Z,13Z)), prokaryotic [chloroplastMembrane] → FA 16:3(7Z,10Z,13Z) chain [chloroplast] + FA 18:1(9Z) chain [chloroplast] + MGDG C34 backbone [chloroplast] | several | - | - | -
SLIME reaction | [GL0501] MGDG(18:2(9Z,12Z)/16:3(7Z,10Z,13Z)), prokaryotic [chloroplastMembrane] → FA 16:3(7Z,10Z,13Z) chain [chloroplast] + FA 18:2(9Z,12Z) chain [chloroplast] + MGDG C34 backbone [chloroplast] | several | - | - | -
SLIME reaction | [GL0501] MGDG(18:3(9Z,12Z,15Z)/16:2(7Z,10Z)), prokaryotic [chloroplastMembrane] → FA 16:2(7Z,10Z) chain [chloroplast] + FA 18:3(9Z,12Z,15Z) chain [chloroplast] + MGDG C34 backbone [chloroplast] | several | - | - | -
SLIME reaction | [GL0501] MGDG(18:3(9Z,12Z,15Z)/16:3(7Z,10Z,13Z)), prokaryotic [chloroplastMembrane] → FA 16:3(7Z,10Z,13Z) chain [chloroplast] + FA 18:3(9Z,12Z,15Z) chain [chloroplast] + MGDG C34 backbone [chloroplast] | several | - | - | -
SLIME reaction | [GL0401] MGMG(0:0/16:2(7Z,10Z)) → FA 16:2(7Z,10Z) chain + MGMG backbone | chloroplast | - | - | -
SLIME reaction | [GL0401] MGMG(0:0/16:3(7Z,10Z,13Z)) → FA 16:3(7Z,10Z,13Z) chain + MGMG backbone | chloroplast | - | - | -
SLIME reaction | [GL0401] MGMG(0:0/18:2(9Z,12Z)) → FA 18:2(9Z,12Z) chain + MGMG backbone | chloroplast | - | - | -
SLIME reaction | [GL0401] MGMG(0:0/18:3(9Z,12Z,15Z)) → FA 18:3(9Z,12Z,15Z) chain + MGMG backbone | chloroplast | - | - | -
SLIME reaction | [GP1001] PA(16:0/16:0) [chloroplastMembrane] → 2 FA 16:0 chain [chloroplast] + PA backbone [chloroplast] | several | - | - | -
SLIME reaction | [GP1001] PA(18:1(9Z)_18:2(9Z,12Z)) [chloroplastMembrane] → FA 18:1(9Z) chain [chloroplast] + FA 18:2(9Z,12Z) chain [chloroplast] + PA backbone [chloroplast] | several | - | - | -
SLIME reaction | [GP1001] PA(18:2(9Z,12Z)/18:2(9Z,12Z)) [chloroplastMembrane] → 2 FA 18:2(9Z,12Z) chain [chloroplast] + PA backbone [chloroplast] | several | - | - | -

Subsystem: SLIME pseudo reaction